Cardiolipin Biosynthesis CL(i-12:0/18:2(9Z,11Z)/i-18:0/i-14:0) (SMP0049346, PW050254)

Organism: Homo sapiens
Category: Disease

Description
Cardiolipin (CL) is an important component of the inner mitochondrial membrane where it constitutes about 20% of the total lipid composition. It is essential for the optimal function of numerous enzymes that are involved in mitochondrial energy metabolism. (Wikipedia) Cardiolipin biosynthesis occurs mainly in the mitochondria, but there also exists an alternative synthesis route for CDP-diacylglycerol that takes place in the endoplasmic reticulum. This second route may supplement this pathway. All membrane-localized enzymes are coloured dark green in the image. First, dihydroxyacetone phosphate (or glycerone phosphate) from glycolysis is used by the cytosolic enzyme glycerol-3-phosphate dehydrogenase [NAD(+)] to synthesize sn-glycerol 3-phosphate. Second, the mitochondrial outer membrane enzyme glycerol-3-phosphate acyltransferase esterifies an acyl-group to the sn-1 position of sn-glycerol 3-phosphate to form 1-acyl-sn-glycerol 3-phosphate (lysophosphatidic acid or LPA). Third, the enzyme 1-acyl-sn-glycerol-3-phosphate acyltransferase converts LPA into phosphatidic acid (PA or 1,2-diacyl-sn-glycerol 3-phosphate) by esterifying an acyl-group to the sn-2 position of the glycerol backbone. PA is then transferred to the inner mitochondrial membrane to continue cardiolipin synthesis. Fourth, magnesium-dependent phosphatidate cytidylyltransferase catalyzes the conversion of PA into CDP-diacylglycerol. Fifth, CDP-diacylglycerol--glycerol-3-phosphate 3-phosphatidyltransferase synthesizes phosphatidylglycerophosphate (PGP). Sixth, phosphatidylglycerophosphatase and protein-tyrosine phosphatase dephosphorylates PGP to form phosphatidylglycerol (PG). Last, cardiolipin synthase catalyzes the synthesis of cardiolipin by transferring a phosphatidyl group from a second CDP-diacylglycerol to PG. It requires a divalent metal cation cofactor. Newly synthesized cardiolipins undergo remodeling, a process carried out by the enzyme tafazzin. A mutated tafazzin gene disrupts this post-synthetic remodeling and causes Barth syndrome (BTHS), an X-linked human disease (PMID: 16973164). BTHS patients seem to lack acyl specificity and consequently, many potential cardiolipin species can exist (PMID: 16226238).

Reactions
1. NADH + Dihydroxyacetone phosphate + Hydrogen Ion => NAD + Glycerol 3-phosphate; catalysed by Glycerol-3-phosphate dehydrogenase [NAD(+)], cytoplasmic (GPD1)
2. Isododecanoyl-CoA + Glycerol 3-phosphate => Coenzyme A + LPA(i-12:0/0:0); catalysed by Glycerol-3-phosphate acyltransferase 1, mitochondrial (GPAM)
3. LPA(i-12:0/0:0) + (9Z,11Z)-Octadecadienoyl-CoA => Coenzyme A + PA(i-12:0/18:2(9Z,11Z)); catalysed by 1-acyl-sn-glycerol-3-phosphate acyltransferase epsilon (AGPAT5)
4. Cytidine triphosphate + PA(i-12:0/18:2(9Z,11Z)) => CDP-DG(i-12:0/18:2(9Z,11Z)) + Pyrophosphate; catalysed by Phosphatidate cytidylyltransferase 2 (CDS2); EC 2.7.7.41
5. CDP-DG(i-12:0/18:2(9Z,11Z)) + Glycerol 3-phosphate => Cytidine monophosphate + PGP(i-12:0/18:2(9Z,11Z)); catalysed by CDP-diacylglycerol--glycerol-3-phosphate 3-phosphatidyltransferase, mitochondrial (PGS1); EC 2.7.8.5
6. PGP(i-12:0/18:2(9Z,11Z)) + Water => PG(i-12:0/18:2(9Z,11Z)) + Phosphate; catalysed by Phosphatidylglycerophosphatase and protein-tyrosine phosphatase 1 (PTPMT1)
7. CDP-DG(i-18:0/i-14:0) + PG(i-12:0/18:2(9Z,11Z)) => Cytidine monophosphate + CL(i-12:0/18:2(9Z,11Z)/i-18:0/i-14:0); catalysed by Cardiolipin synthase (CRLS1)

Linked pathways
Glycolysis via Dihydroxyacetone phosphate

Proteins
Phosphatidate cytidylyltransferase 2 (CDS2, O95674); Cardiolipin synthase (CRLS1, Q9UJA2); CDP-diacylglycerol--glycerol-3-phosphate 3-phosphatidyltransferase, mitochondrial (PGS1, Q32NB8); Glycerol-3-phosphate acyltransferase 1, mitochondrial (GPAM, Q9HCL2); Glycerol-3-phosphate dehydrogenase [NAD(+)], cytoplasmic (GPD1, P21695); Phosphatidylglycerophosphatase and protein-tyrosine phosphatase 1 (PTPMT1, Q8WUK0); 1-acyl-sn-glycerol-3-phosphate acyltransferase epsilon (AGPAT5, Q9NUQ2)

Metabolites
(9Z,11Z)-Octadecadienoyl-CoA; CDP-DG(i-12:0/18:2(9Z,11Z)); CDP-DG(i-18:0/i-14:0); CL(i-12:0/18:2(9Z,11Z)/i-18:0/i-14:0); Coenzyme A; Cytidine monophosphate; Cytidine triphosphate; Dihydroxyacetone phosphate; Glycerol 3-phosphate; Hydrogen Ion; Isododecanoyl-CoA; LPA(i-12:0/0:0); NAD; NADH; PA(i-12:0/18:2(9Z,11Z)); PG(i-12:0/18:2(9Z,11Z)); PGP(i-12:0/18:2(9Z,11Z)); Phosphate; Pyrophosphate; Water

References
PMID 16678169, PMID 21173190, PMID 22409430, PMID 18238778, PMID 16460752, PMID 24549054, PMID 7772607, PMID 14702039, PMID 17974005